One subsystem of Cecum.out.p_ctg.gfa.seq.fa.len.circular.fa.009 (ParkinsonLab/ChickenGIT_modeling), a genome-scale metabolic model of an organism or community that the file does not name: 8 reactions and 2 genes.

1. 4-hydroxybenzaldehyde:NAD+ oxidoreductase, EC 1.2.1.28
   H2O + NAD + p-Hydroxybenzaldehyde <-> 2 H+ + NADH + 4-Hydroxybenzoate  (cytosol)
   Genes: Cecum_out_p_ctg_gfa_seq_fa_len_circular__186101_184662

2. Benzaldehyde:NAD+ oxidoreductase, EC 1.2.1.28
   H2O + NAD + Benzaldehyde <-> 2 H+ + NADH + Benzoate  (cytosol)
   Genes: Cecum_out_p_ctg_gfa_seq_fa_len_circular__186101_184662

3. Phenylethylalcohol:NAD+ oxidoreductase, EC 1.1.1.1
   NAD + 2-phenylethanol <-> H+ + NADH + alpha-Tolualdehyde  (cytosol)
   Genes: Cecum_out_p_ctg_gfa_seq_fa_len_circular__1164390_1166792

4. 4-Hydroxyphenylethanol:NAD+ oxidoreductase, EC 1.1.1.1
   NAD + Tyrosol <-> H+ + NADH + 4-Hydroxyphenylacetaldehyde  (cytosol)
   Genes: Cecum_out_p_ctg_gfa_seq_fa_len_circular__1164390_1166792

5. p-Methylbenzaldehyde:NADP+ oxidoreductase, EC 1.2.1.28
   H2O + NADP + p-Tolualdehyde <-> 2 H+ + NADPH + Toluate  (cytosol)
   Genes: Cecum_out_p_ctg_gfa_seq_fa_len_circular__186101_184662

6. rxn03934, EC 1.2.1.28
   H2O + NADP + o-Tolualdehyde <-> 2 H+ + NADPH + o-Toluate  (cytosol)
   Genes: Cecum_out_p_ctg_gfa_seq_fa_len_circular__186101_184662

7. rxn03935, EC 1.2.1.28
   H2O + NADP + m-Tolualdehyde <-> 2 H+ + NADPH + m-toluate  (cytosol)
   Genes: Cecum_out_p_ctg_gfa_seq_fa_len_circular__186101_184662

8. 3-hydroxybenzaldehyde:NAD+ oxidoreductase, EC 1.2.1.28
   H2O + NAD + 3-Hydroxybenzaldehyde <-> 2 H+ + NADH + 3-Hydroxybenzoate  (cytosol)
   Genes: Cecum_out_p_ctg_gfa_seq_fa_len_circular__186101_184662

Genes: Cecum_out_p_ctg_gfa_seq_fa_len_circular__186101_184662, Cecum_out_p_ctg_gfa_seq_fa_len_circular__1164390_1166792

Subsystem: 1,3-dimethylbenzene degradation to 3-methylbenzoate